Fatty acid degradation in Lactobacillus reuteri (strain JCM 1112)
Subsystem of Path2Models BMID000000141335, a genome-scale metabolic model of Lactobacillus reuteri (strain JCM 1112). It holds 4 reactions and 12 genes.
The model assigns no subsystems; reactions are grouped by the KEGG pathway of their KEGG reaction, so a group may be only a fragment of its pathway. Arrows are two-way because the pipeline did not curate directions.

reaction | equation | compartment | EC | gene rule | PMID
butanoyl-CoA:acetyl-CoA C-butanoyltransferase | CoA + 3-oxohexanoyl-CoA <-> acetyl-CoA(4-) + butanoyl-CoA | intracellular | 2.3.1.155, 2.3.1.16, 2.3.1.9 | LAR_0050 | -
Acetyl-CoA:acetyl-CoA C-acetyltransferase | CoA + acetoacetyl-CoA(4-) <-> 2 acetyl-CoA(4-) | intracellular | 2.3.1.16, 2.3.1.9 | LAR_0050 | -
primary_alcohol:NAD+ oxidoreductase | H(+) + NADH(2-) + aldehyde <-> NAD(+) + a primary alcohol | intracellular | 1.1.1.1, 1.1.1.71 | LAR_0310 or LAR_1406 or LAR_1444 or LAR_1489 or MetaCyc_GHNR_329_MONOMER or MetaCyc_GHNR_1481_MONOMER or MetaCyc_GHNR_1525_MONOMER or MetaCyc_GHNR_1561_MONOMER or MetaCyc_GHNR_1570_MONOMER or MetaCyc_GHNR_1629_MONOMER | -
(S)-3-Hydroxybutanoyl-CoA:NAD+ oxidoreductase | H(+) + NADH(2-) + acetoacetyl-CoA(4-) <-> (S)-3-hydroxybutanoyl-CoA(4-) + NAD(+) | intracellular | 1.1.1.157, 1.1.1.211, 1.1.1.35 | LAR_0097 | -